Pathway: Nucleotide metabolism - Lactiplantibacillus plantarum 16
KEGG pathway lpz01232
Organism: Lactiplantibacillus plantarum 16 (Prokaryotes > Bacteria > Bacilli > Lactiplantibacillus)
Derived from the reference map by orthology, which does not show that the pathway is active here.
Class: Pathway map

Deoxyribonucleotide biosynthesis, ADP/GDP/CDP/UDP => dATP/dGTP/dCTP/dUTP (module M00053, complete in this genome):
Step 1: ADP => dADP. dADP + Thioredoxin disulfide + H2O <=> Thioredoxin + ADP (R02017, EC 1.17.4.1). Catalysed by ribonucleoside-diphosphate reductase alpha chain: Lp16_0545, Lp16_E036, Lp16_E037; ribonucleoside-diphosphate reductase beta chain: Lp16_0544, Lp16_E038, Lp16_E039.
Step 2: dADP <=> dATP. ATP + dADP <=> ADP + dATP (R01137, EC 2.7.4.6). Catalysed by nucleoside-diphosphate kinase: Lp16_0221.
Step 3: New starting compound: GDP => dGDP. dGDP + Thioredoxin disulfide + H2O <=> GDP + Thioredoxin (R02019, EC 1.17.4.1). Catalysed by ribonucleoside-diphosphate reductase alpha chain: Lp16_0545, Lp16_E036, Lp16_E037; ribonucleoside-diphosphate reductase beta chain: Lp16_0544, Lp16_E038, Lp16_E039.
Step 4: dGDP <=> dGTP. ATP + dGDP <=> ADP + dGTP (R01857, EC 2.7.4.6). Catalysed by nucleoside-diphosphate kinase: Lp16_0221.
Step 5: New starting compound: CDP => dCDP. dCDP + Thioredoxin disulfide + H2O <=> Thioredoxin + CDP (R02024, EC 1.17.4.1). Catalysed by ribonucleoside-diphosphate reductase alpha chain: Lp16_0545, Lp16_E036, Lp16_E037; ribonucleoside-diphosphate reductase beta chain: Lp16_0544, Lp16_E038, Lp16_E039.
Step 6: dCDP <=> dCTP. ATP + dCDP <=> ADP + dCTP (R02326, EC 2.7.4.6). Catalysed by nucleoside-diphosphate kinase: Lp16_0221.
Step 7: New starting compound: UDP <=> dUDP. dUDP + Thioredoxin disulfide + H2O <=> Thioredoxin + UDP (R02018, EC 1.17.4.1). Catalysed by ribonucleoside-diphosphate reductase alpha chain: Lp16_0545, Lp16_E036, Lp16_E037; ribonucleoside-diphosphate reductase beta chain: Lp16_0544, Lp16_E038, Lp16_E039.
Step 8: dUDP <=> dUTP. ATP + dUDP <=> ADP + dUTP (R02331, EC 2.7.4.6). Catalysed by nucleoside-diphosphate kinase: Lp16_0221.

Pyrimidine deoxyribonucleotide biosynthesis, UDP => dTTP (module M00938, complete in this genome):
Step 1: UDP <=> dUDP. Reaction R02018 (Lp16_0545, Lp16_E036, Lp16_E037, Lp16_0544, Lp16_E038, Lp16_E039), as in step 7 of module M00053.
Step 2: dUDP <=> dUTP. Reaction R02331 (Lp16_0221), as in step 8 of module M00053.
Step 3: dUTP => dUMP. dUTP + H2O <=> dUMP + Diphosphate (R02100, EC 3.6.1.23). Catalysed by dUTP diphosphatase: Lp16_0523.
Step 4: dUMP => dTMP. dUMP + 5,10-Methylenetetrahydrofolate <=> Dihydrofolate + dTMP (R02101, EC 2.1.1.45). Catalysed by thymidylate synthase: Lp16_1446.
Step 5: dTMP => dTDP. ATP + dTMP <=> ADP + dTDP (R02094, EC 2.7.4.9). Catalysed by dTMP kinase: Lp16_0553.
Step 6: dTDP <=> dTTP. ATP + dTDP <=> ADP + dTTP (R02093, EC 2.7.4.6). Catalysed by nucleoside-diphosphate kinase: Lp16_0221.

Guanine ribonucleotide biosynthesis, IMP => GDP,GTP (module M00050, complete in this genome):
Step 1: IMP => Xanthosine 5'-phosphate. IMP + NAD+ + H2O <=> Xanthosine 5'-phosphate + NADH + H+ (R01130, EC 1.1.1.205). Catalysed by IMP dehydrogenase: Lp16_2512.
Step 2: Xanthosine 5'-phosphate => GMP. ATP + Xanthosine 5'-phosphate + Ammonia <=> AMP + Diphosphate + GMP (R01230, EC 6.3.5.2). Catalysed by GMP synthase (glutamine-hydrolysing): Lp16_0727. Alternatively: ATP + Xanthosine 5'-phosphate + L-Glutamine + H2O <=> AMP + Diphosphate + GMP + L-Glutamate (R01231, EC 6.3.5.2). Catalysed by GMP synthase (glutamine-hydrolysing): Lp16_0727.
Step 3: GMP <=> GDP. ATP + GMP <=> ADP + GDP (R00332, EC 2.7.4.8). Catalysed by guanylate kinase: Lp16_0689, Lp16_1231.
Step 4: GDP <=> GTP. ATP + GDP <=> ADP + GTP (R00330, EC 2.7.4.6). Catalysed by nucleoside-diphosphate kinase: Lp16_0221.

Pyrimidine ribonucleotide biosynthesis, UMP => UDP/UTP,CDP/CTP (module M00052, complete in this genome):
Step 1: UMP <=> UDP. ATP + UMP <=> ADP + UDP (R00158, EC 2.7.4.22). Catalysed by uridylate kinase: Lp16_1596.
Step 2: UDP <=> UTP. ATP + UDP <=> ADP + UTP (R00156, EC 2.7.4.6). Catalysed by nucleoside-diphosphate kinase: Lp16_0221.
Step 3: UTP => CTP. ATP + UTP + Ammonia <=> ADP + Orthophosphate + CTP (R00571, EC 6.3.4.2). Catalysed by CTP synthase: Lp16_0433. Alternatively: ATP + UTP + L-Glutamine + H2O <=> ADP + Orthophosphate + CTP + L-Glutamate (R00573, EC 6.3.4.2). Catalysed by CTP synthase: Lp16_0433.
Step 4: CTP <=> CDP. ATP + CDP <=> ADP + CTP (R00570, EC 2.7.4.6). Catalysed by nucleoside-diphosphate kinase: Lp16_0221.

Adenine ribonucleotide biosynthesis, IMP => ADP,ATP (module M00049, complete in this genome):
Step 1: IMP => N6-(1,2-Dicarboxyethyl)-AMP. GTP + IMP + L-Aspartate <=> GDP + Orthophosphate + N6-(1,2-Dicarboxyethyl)-AMP (R01135, EC 6.3.4.4). Catalysed by adenylosuccinate synthase: Lp16_2575.
Step 2: N6-(1,2-Dicarboxyethyl)-AMP => AMP. N6-(1,2-Dicarboxyethyl)-AMP <=> Fumarate + AMP (R01083, EC 4.3.2.2). Catalysed by adenylosuccinate lyase: Lp16_2574.
Step 3: AMP <=> ADP. ATP + AMP <=> 2 ADP (R00127, EC 2.7.4.3). Catalysed by adenylate kinase: Lp16_0850.
Step 4: ADP <=> ATP. ATP + NDP <=> ADP + Nucleoside triphosphate (R00331, EC 2.7.4.6). Catalysed by nucleoside-diphosphate kinase: Lp16_0221.

Further reactions:
Adenine <=> AMP. AMP + Diphosphate <=> Adenine + 5-Phospho-alpha-D-ribose 1-diphosphate (R00190, EC 2.4.2.7). Catalysed by adenine phosphoribosyltransferase: Lp16_0993, Lp16_1622.
Adenine => Hypoxanthine. Adenine + H2O <=> Hypoxanthine + Ammonia (R01244, EC 3.5.4.2). Catalysed by adenine deaminase: Lp16_2622.
Hypoxanthine => IMP. IMP + Diphosphate <=> Hypoxanthine + 5-Phospho-alpha-D-ribose 1-diphosphate (R01132, EC 2.4.2.8). Catalysed by hypoxanthine phosphoribosyltransferase: Lp16_0476.
GMP => IMP. IMP + Ammonia + NADP+ <=> GMP + NADPH + H+ (R01134, EC 1.7.1.7). Catalysed by GMP reductase: Lp16_2576.
Guanine => GMP. GMP + Diphosphate <=> Guanine + 5-Phospho-alpha-D-ribose 1-diphosphate (R01229, EC 2.4.2.22, 2.4.2.8). Catalysed by hypoxanthine phosphoribosyltransferase: Lp16_0476; xanthine phosphoribosyltransferase: Lp16_0913.
dGMP <=> dGDP. ATP + dGMP <=> ADP + dGDP (R02090, EC 2.7.4.8). Catalysed by guanylate kinase: Lp16_0689, Lp16_1231.
Uracil => UMP. UMP + Diphosphate <=> Uracil + 5-Phospho-alpha-D-ribose 1-diphosphate (R00966, EC 2.4.2.9). Catalysed by uracil phosphoribosyltransferase: Lp16_1867; pyrimidine operon attenuation protein / uracil phosphoribosyltransferase: Lp16_1374, Lp16_2129.
Uridine => UMP. ATP + Uridine <=> ADP + UMP (R00964, EC 2.7.1.48). Catalysed by uridine kinase: Lp16_1183.
Uridine => UMP. GTP + Uridine <=> GDP + UMP (R00968, EC 2.7.1.48). Catalysed by uridine kinase: Lp16_1183.
Cytidine => CMP. ATP + Cytidine <=> ADP + CMP (R00513, EC 2.7.1.48). Catalysed by uridine kinase: Lp16_1183.
CMP <=> CDP. ATP + CMP <=> ADP + CDP (R00512, EC 2.7.4.25). Catalysed by CMP/dCMP kinase: Lp16_1456.
Cytidine => CMP. GTP + Cytidine <=> GDP + CMP (R00517, EC 2.7.1.48). Catalysed by uridine kinase: Lp16_1183.
dCMP => dUMP. dCMP + H2O <=> dUMP + Ammonia (R01663, EC 3.5.4.12). Catalysed by dCMP deaminase: Lp16_1662.
dUMP => dUDP. ATP + dUMP <=> ADP + dUDP (R02098, EC 2.7.4.9). Catalysed by dTMP kinase: Lp16_0553.
Deoxyuridine => dUMP. ATP + Deoxyuridine <=> ADP + dUMP (R02099, EC 2.7.1.21). Catalysed by thymidine kinase: Lp16_1872.
dCMP <=> dCDP. ATP + dCMP <=> ADP + dCDP (R01665, EC 2.7.4.25). Catalysed by CMP/dCMP kinase: Lp16_1456.
Thymidine => dTMP. ATP + Thymidine <=> ADP + dTMP (R01567, EC 2.7.1.21). Catalysed by thymidine kinase: Lp16_1872.
Xanthine => Xanthosine 5'-phosphate. Xanthosine 5'-phosphate + Diphosphate <=> Xanthine + 5-Phospho-alpha-D-ribose 1-diphosphate (R02142, EC 2.4.2.22, 2.4.2.8). Catalysed by hypoxanthine phosphoribosyltransferase: Lp16_0476; xanthine phosphoribosyltransferase: Lp16_0913.
ATP => dATP. ATP + Formate <=> dATP + CO2 + H2O (R11634, EC 1.1.98.6). Catalysed by ribonucleoside-triphosphate reductase (formate): Lp16_2311, Lp16_E033.
GTP => dGTP. GTP + Formate <=> dGTP + CO2 + H2O (R11633, EC 1.1.98.6). Catalysed by ribonucleoside-triphosphate reductase (formate): Lp16_2311, Lp16_E033.
UTP => dUTP. UTP + Formate <=> dUTP + CO2 + H2O (R11635, EC 1.1.98.6). Catalysed by ribonucleoside-triphosphate reductase (formate): Lp16_2311, Lp16_E033.
CTP => dCTP. CTP + Formate <=> dCTP + CO2 + H2O (R11636, EC 1.1.98.6). Catalysed by ribonucleoside-triphosphate reductase (formate): Lp16_2311, Lp16_E033.
XTP => Xanthosine 5'-phosphate. XTP + H2O <=> Xanthosine 5'-phosphate + Diphosphate (R02720, EC 3.6.1.66). Catalysed by XTP/dITP diphosphohydrolase: Lp16_1782, Lp16_2595.
dIDP <=> dITP. ATP + dIDP <=> ADP + dITP (R03530, EC 2.7.4.6). Catalysed by nucleoside-diphosphate kinase: Lp16_0221.
dITP => 2'-Deoxyinosine 5'-phosphate. dITP + H2O <=> 2'-Deoxyinosine 5'-phosphate + Diphosphate (R03531, EC 3.6.1.66). Catalysed by XTP/dITP diphosphohydrolase: Lp16_1782, Lp16_2595.
IDP <=> ITP. ATP + IDP <=> ADP + ITP (R00722, EC 2.7.4.6). Catalysed by nucleoside-diphosphate kinase: Lp16_0221.
dAMP <=> dADP. ATP + dAMP <=> ADP + dADP (R01547, EC 2.7.4.3). Catalysed by adenylate kinase: Lp16_0850.

Modules complete in this genome:
Adenine ribonucleotide biosynthesis, IMP => ADP,ATP (M00049)
Guanine ribonucleotide biosynthesis, IMP => GDP,GTP (M00050)
Pyrimidine ribonucleotide biosynthesis, UMP => UDP/UTP,CDP/CTP (M00052)
Deoxyribonucleotide biosynthesis, ADP/GDP/CDP/UDP => dATP/dGTP/dCTP/dUTP (M00053)
Pyrimidine deoxyribonucleotide biosynthesis, UDP => dTTP (M00938)
